One subsystem of Path2Models BMID000000142637, a genome-scale metabolic model of Streptomyces sp. PAMC26508: 1 reaction and 1 gene.
The model assigns no subsystems; reactions are grouped by the KEGG pathway of their KEGG reaction, so a group may be only a fragment of its pathway. Arrows are two-way because the pipeline did not curate directions.

1. (1S,2R)-1-C-(indol-3-yl)glycerol 3-phosphate D-glyceraldehyde-3-phosphate-lyase, EC 4.1.2.8, 4.2.1.20
   indole + D-glyceraldehyde 3-phosphate ⇌ (1S,2R)-1-C-(indol-3-yl)glycerol 3-phosphate(2-)  (intracellular)
   Genes: F750_1889

Subsystem: Benzoxazinoid biosynthesis